Pathway: Carbon metabolism - Juglans regia (English walnut)
KEGG pathway jre01200
Organism: Juglans regia (English walnut) (Eukaryotes > Plants > Eudicots > Walnut family)
Genes are placed on KEGG's reference pathway by orthology. The organism may not use every step.
Class: Pathway map

Carbon metabolism is the most basic aspect of life. This map presents an overall view of central carbon metabolism, where the number of carbons is shown for each compound denoted by a circle, excluding a cofactor (CoA, CoM, THF, or THMPT) that is replaced by an asterisk. The map contains carbon utilization pathways of glycolysis (map00010), pentose phosphate pathway (map00030), and citrate cycle (map00020), and six known carbon fixation pathways (map00710 and map00720) as well as some pathways of methane metabolism (map00680). The six carbon fixation pathways are: (1) reductive pentose phosphate cycle (Calvin cycle) in plants and cyanobacteria that perform oxygenic photosynthesis, (2) reductive citrate cycle in photosynthetic green sulfur bacteria and some chemolithoautotrophs, (3) 3-hydroxypropionate bi-cycle in photosynthetic green nonsulfur bacteria, two variants of 4-hydroxybutyrate pathways in Crenarchaeota called (4) hydroxypropionate-hydroxybutyrate cycle and (5) dicarboxylate-hydroxybutyrate cycle, and (6) reductive acetyl-CoA pathway in methanogenic bacteria.

Reductive pentose phosphate cycle (Calvin cycle) (module M00165, complete in this genome)
1. CO2 + D-Ribulose 1,5-bisphosphate => 3-Phospho-D-glycerate. D-Ribulose 1,5-bisphosphate + CO2 + H2O <=> 2 3-Phospho-D-glycerate (R00024, EC 4.1.1.39). Catalysed by ribulose-bisphosphate carboxylase large chain: rbcL (26380801); ribulose-bisphosphate carboxylase small chain: 108981411, 108988192, 109017539.
2. 3-Phospho-D-glycerate <=> 3-Phospho-D-glyceroyl phosphate. ATP + 3-Phospho-D-glycerate <=> ADP + 3-Phospho-D-glyceroyl phosphate (R01512, EC 2.7.2.3). Catalysed by phosphoglycerate kinase: 108990901, 109003587, 109011248, 109011250.
3. 3-Phospho-D-glyceroyl phosphate <=> D-Glyceraldehyde 3-phosphate. D-Glyceraldehyde 3-phosphate + Orthophosphate + NAD+ <=> 3-Phospho-D-glyceroyl phosphate + NADH + H+ (R01061, EC 1.2.1.12). Catalysed by glyceraldehyde 3-phosphate dehydrogenase (phosphorylating): 108981337, 108982574, 109004608, 109010118, 109021727. Alternatively: D-Glyceraldehyde 3-phosphate + Orthophosphate + NADP+ <=> 3-Phospho-D-glyceroyl phosphate + NADPH + H+ (R01063, EC 1.2.1.13). Catalysed by glyceraldehyde-3-phosphate dehydrogenase (NADP+) (phosphorylating): 108997409, 109006695, 109011490, 109022238.
4. D-Glyceraldehyde 3-phosphate <=> Glycerone phosphate (R01015, EC 5.3.1.1). Catalysed by triosephosphate isomerase (TIM): 108986375, 108993001, 108993359.
5. D-Glyceraldehyde 3-phosphate + Glycerone phosphate <=> D-Fructose 1,6-bisphosphate. D-Fructose 1,6-bisphosphate <=> Glycerone phosphate + D-Glyceraldehyde 3-phosphate (R01068, EC 4.1.2.13). Catalysed by fructose-bisphosphate aldolase, class I: 108985009, 108994846, 109005150, 109006536, 109007785.
6. D-Fructose 1,6-bisphosphate => D-Fructose 6-phosphate. D-Fructose 1,6-bisphosphate + H2O <=> D-Fructose 6-phosphate + Orthophosphate (R00762, EC 3.1.3.11). Catalysed by fructose-1,6-bisphosphatase I: 108983912, 108984216, 109002962, 109007069, 109013864.
7. D-Fructose 6-phosphate + D-Glyceraldehyde 3-phosphate <=> D-Erythrose 4-phosphate + D-Xylulose 5-phosphate (R01067, EC 2.2.1.1). Catalysed by transketolase: 109011355, 109019027.
8. D-Erythrose 4-phosphate + Glycerone phosphate => Sedoheptulose 1,7-bisphosphate. Sedoheptulose 1,7-bisphosphate <=> Glycerone phosphate + D-Erythrose 4-phosphate (R01829, EC 4.1.2.13). Catalysed by fructose-bisphosphate aldolase, class I: 108985009, 108994846, 109005150, 109006536, 109007785.
9. From the product of step 7: D-Erythrose 4-phosphate + D-Fructose 6-phosphate <=> Sedoheptulose 7-phosphate + D-Glyceraldehyde 3-phosphate. Sedoheptulose 7-phosphate + D-Glyceraldehyde 3-phosphate <=> D-Erythrose 4-phosphate + D-Fructose 6-phosphate (R08575, EC 2.2.1.2). Catalysed by transaldolase: 108997328, 109006717, 109011398.
10. From the product of step 8: Sedoheptulose 1,7-bisphosphate => Sedoheptulose 7-phosphate. Sedoheptulose 1,7-bisphosphate + H2O <=> Sedoheptulose 7-phosphate + Orthophosphate (R01845, EC 3.1.3.37). Catalysed by sedoheptulose-bisphosphatase: 108991877.
11. Sedoheptulose 7-phosphate + D-Glyceraldehyde 3-phosphate <=> D-Ribose 5-phosphate + D-Xylulose 5-phosphate (R01641, EC 2.2.1.1). Catalysed by transketolase: 109011355, 109019027.
12. D-Ribose 5-phosphate <=> D-Ribulose 5-phosphate (R01056, EC 5.3.1.6). Catalysed by ribose 5-phosphate isomerase A: 108981661, 108999587, 109007598, 109015116.
13. From the product of step 11: D-Xylulose 5-phosphate <=> D-Ribulose 5-phosphate. D-Ribulose 5-phosphate <=> D-Xylulose 5-phosphate (R01529, EC 5.1.3.1). Catalysed by ribulose-phosphate 3-epimerase: 109012183, 109013305.
14. D-Ribulose 5-phosphate => D-Ribulose 1,5-bisphosphate. ATP + D-Ribulose 5-phosphate <=> ADP + D-Ribulose 1,5-bisphosphate (R01523, EC 2.7.1.19). Catalysed by phosphoribulokinase: 109008315, 109014262.

Photorespiration (module M00532, complete in this genome)
1. D-Ribulose 1,5-bisphosphate => 2-Phosphoglycolate + 3-Phospho-D-glycerate. D-Ribulose 1,5-bisphosphate + Oxygen <=> 3-Phospho-D-glycerate + 2-Phosphoglycolate (R03140, EC 4.1.1.39). Catalysed by ribulose-bisphosphate carboxylase large chain: rbcL; ribulose-bisphosphate carboxylase small chain: 108981411, 108988192, 109017539.
2. 2-Phosphoglycolate => Glycolate. 2-Phosphoglycolate + H2O <=> Glycolate + Orthophosphate (R01334, EC 3.1.3.18). Catalysed by phosphoglycolate phosphatase: 108996570, 109005470.
3. Glycolate + Oxygen <=> Glyoxylate + Hydrogen peroxide (R00475, EC 1.1.3.15). Catalysed by (S)-2-hydroxy-acid oxidase: 108983267, 108990249, 109001955, 109001956.
4. Hydrogen peroxide => Oxygen. 2 Hydrogen peroxide <=> Oxygen + 2 H2O (R00009, EC 1.11.1.6). Catalysed by catalase: 108982204, 109002938, 109002939.
5. From the product of step 3: Glyoxylate + L-Glutamate => 2-Oxoglutarate + Glycine. Glycine + 2-Oxoglutarate <=> Glyoxylate + L-Glutamate (R00372, EC 2.6.1.4, 2.6.1.44). Catalysed by alanine-glyoxylate transaminase / (R)-3-amino-2-methylpropionate-pyruvate transaminase: 108982628, 108985282, 108990021, 108996966; alanine-glyoxylate transaminase / serine-glyoxylate transaminase / serine-pyruvate transaminase: 108994646, 108999263; glutamate--glyoxylate aminotransferase: 108985586, 108989739.
  Alternative to step 5: Glyoxylate => Glycine. L-Alanine + Glyoxylate <=> Pyruvate + Glycine (R00369, EC 2.6.1.44). Catalysed by alanine-glyoxylate transaminase / (R)-3-amino-2-methylpropionate-pyruvate transaminase: 108982628, 108985282, 108990021, 108996966; alanine-glyoxylate transaminase / serine-glyoxylate transaminase / serine-pyruvate transaminase: 108994646, 108999263; glutamate--glyoxylate aminotransferase: 108985586, 108989739.
6. Glycine => L-Serine. 5,10-Methylenetetrahydrofolate + Glycine + H2O <=> Tetrahydrofolate + L-Serine (R00945, EC 2.1.2.1). Catalysed by glycine hydroxymethyltransferase: 108981297, 108984655, 108992466, 109003384, 109003386, 109004915, 109007018, 109008438, 109011697, 109012448.
7. L-Serine + Glyoxylate <=> Hydroxypyruvate + Glycine (R00588, EC 2.6.1.45). Catalysed by alanine-glyoxylate transaminase / serine-glyoxylate transaminase / serine-pyruvate transaminase: 108994646, 108999263.
8. Hydroxypyruvate => D-Glycerate. D-Glycerate + NAD+ <=> Hydroxypyruvate + NADH + H+ (R01388, EC 1.1.1.29, 1.1.1.81). Catalysed by glycerate dehydrogenase: 108993417; glyoxylate/hydroxypyruvate reductase: 108981831, 108990844. Alternatively: D-Glycerate + NADP+ <=> Hydroxypyruvate + NADPH + H+ (R01392, EC 1.1.1.79, 1.1.1.81). Catalysed by glyoxylate/hydroxypyruvate reductase: 108981831, 108990844; glyoxylate/succinic semialdehyde reductase: 108991176, 108991678.
9. D-Glycerate => 3-Phospho-D-glycerate. ATP + D-Glycerate <=> ADP + 3-Phospho-D-glycerate (R01514, EC 2.7.1.31). Catalysed by D-glycerate 3-kinase: 109011010.
10. From the product of step 7: Glycine => Ammonia. Glycine + Tetrahydrofolate + NAD+ <=> 5,10-Methylenetetrahydrofolate + Ammonia + CO2 + NADH + H+ (R01221, EC 1.4.1.27). Catalysed by glycine cleavage system P protein (glycine dehydrogenase): 109009676; dihydrolipoyl dehydrogenase: 108979233, 108986181, 108994825; glycine cleavage system T protein (aminomethyltransferase): 109012562, 109012601; glycine cleavage system H protein: 108994095, 109003585, 109007409, 109020964, 118345732.

Pentose phosphate pathway (Pentose phosphate cycle) (module M00004, complete in this genome)
1. beta-D-Glucose 6-phosphate => D-Glucono-1,5-lactone 6-phosphate. beta-D-Glucose 6-phosphate + NADP+ <=> D-Glucono-1,5-lactone 6-phosphate + NADPH + H+ (R02736, EC 1.1.1.363, 1.1.1.49). Catalysed by glucose-6-phosphate 1-dehydrogenase: 108982085, 108985468, 108987869, 109000733, 109003215, 109010115, 109019736. Alternatively: beta-D-Glucose 6-phosphate + NAD+ <=> D-Glucono-1,5-lactone 6-phosphate + NADH + H+ (R10907, EC 1.1.1.363). Catalysed by glucose-6-phosphate 1-dehydrogenase: 108982085, 108985468, 108987869, 109000733, 109003215, 109010115, 109019736.
2. D-Glucono-1,5-lactone 6-phosphate => 6-Phospho-D-gluconate. D-Glucono-1,5-lactone 6-phosphate + H2O <=> 6-Phospho-D-gluconate (R02035, EC 3.1.1.31). Catalysed by 6-phosphogluconolactonase: 108986276, 108989396, 108989593, 109007547, 109014387.
3. 6-Phospho-D-gluconate => D-Ribulose 5-phosphate. 6-Phospho-D-gluconate + NADP+ <=> D-Ribulose 5-phosphate + CO2 + NADPH + H+ (R01528, EC 1.1.1.44). Catalysed by 6-phosphogluconate dehydrogenase: 108988132, 108988183, 108989414, 108997435, 109005994. Alternatively: 6-Phospho-D-gluconate + NAD+ <=> D-Ribulose 5-phosphate + CO2 + NADH + H+ (R10221, EC 1.1.1.343). Catalysed by 6-phosphogluconate dehydrogenase: 108988132, 108988183, 108989414, 108997435, 109005994.
4. D-Ribulose 5-phosphate <=> D-Xylulose 5-phosphate. Reaction R01529 (109012183, 109013305), as in step 13 of module M00165.
5. From the product of step 3: D-Ribulose 5-phosphate <=> D-Ribose 5-phosphate. Reaction R01056 (108981661, 108999587, 109007598, 109015116), as in step 12 of module M00165.
6. D-Ribose 5-phosphate + D-Xylulose 5-phosphate <=> Sedoheptulose 7-phosphate + D-Glyceraldehyde 3-phosphate. Reaction R01641 (109011355, 109019027), as in step 11 of module M00165.
7. Sedoheptulose 7-phosphate + D-Glyceraldehyde 3-phosphate <=> D-Erythrose 4-phosphate + D-Fructose 6-phosphate. Reaction R08575 (108997328, 109006717, 109011398), as in step 9 of module M00165.
8. D-Erythrose 4-phosphate + D-Xylulose 5-phosphate <=> D-Fructose 6-phosphate + D-Glyceraldehyde 3-phosphate. Reaction R01067 (109011355, 109019027), as in step 7 of module M00165.
9. D-Fructose 6-phosphate <=> alpha-D-Glucose 6-phosphate. alpha-D-Glucose 6-phosphate <=> D-Fructose 6-phosphate (R13199, EC 5.3.1.9). Catalysed by glucose-6-phosphate isomerase: 108985058, 108995559.
10. alpha-D-Glucose 6-phosphate <=> beta-D-Glucose 6-phosphate (R02739, EC 5.3.1.9). Catalysed by glucose-6-phosphate isomerase: 108985058, 108995559.

Glycolysis (Embden-Meyerhof pathway), glucose => pyruvate (module M00001, complete in this genome)
1. alpha-D-Glucose => alpha-D-Glucose 6-phosphate. ATP + alpha-D-Glucose <=> ADP + alpha-D-Glucose 6-phosphate (R01786, EC 2.7.1.1). Catalysed by hexokinase: 108987230, 108994655, 109000874, 109018000, 109021721.
2. alpha-D-Glucose 6-phosphate <=> D-Fructose 6-phosphate. Reaction R13199 (108985058, 108995559), as in step 9 of module M00004.
3. D-Fructose 6-phosphate => D-Fructose 1,6-bisphosphate. ATP + D-Fructose 6-phosphate <=> ADP + D-Fructose 1,6-bisphosphate (R00756, EC 2.7.1.11). Catalysed by 6-phosphofructokinase 1: 108991233, 108998278, 108998886, 109003634, 109003738, 109007871, 109009465, 109010220.
4. D-Fructose 1,6-bisphosphate <=> Glycerone phosphate + D-Glyceraldehyde 3-phosphate. Reaction R01068 (108985009, 108994846, 109005150, 109006536, 109007785), as in step 5 of module M00165.
5. Glycerone phosphate <=> D-Glyceraldehyde 3-phosphate. Reaction R01015 (108986375, 108993001, 108993359), as in step 4 of module M00165.
6. D-Glyceraldehyde 3-phosphate <=> 3-Phospho-D-glyceroyl phosphate. Reaction R01061 (108981337, 108982574, 109004608, 109010118, 109021727), as in step 3 of module M00165. Alternatively: Reaction R01063 (108997409, 109006695, 109011490, 109022238), as in step 3 of module M00165.
7. 3-Phospho-D-glyceroyl phosphate <=> 3-Phospho-D-glycerate. Reaction R01512 (108990901, 109003587, 109011248, 109011250), as in step 2 of module M00165.
8. 3-Phospho-D-glycerate <=> 2-Phospho-D-glycerate. 2-Phospho-D-glycerate <=> 3-Phospho-D-glycerate (R01518, EC 5.4.2.11, 5.4.2.12). Catalysed by 2,3-bisphosphoglycerate-dependent phosphoglycerate mutase: 108997197, 109012462; 2,3-bisphosphoglycerate-independent phosphoglycerate mutase: 108990002; 2,3-bisphosphoglycerate-dependent phosphoglycerate mutase: 109018973, 109019842.
9. 2-Phospho-D-glycerate <=> Phosphoenolpyruvate. 2-Phospho-D-glycerate <=> Phosphoenolpyruvate + H2O (R00658, EC 4.2.1.11). Catalysed by enolase 1/2/3: 108979161, 108979951, 109005160, 109007404.
10. Phosphoenolpyruvate => Pyruvate. ATP + Pyruvate <=> ADP + Phosphoenolpyruvate (R00200, EC 2.7.1.40). Catalysed by pyruvate kinase: 108979677, 108989469, 108992385, 109001918, 109002762, 109002958, 109005102, 109007410, 109009364, 109009682, 109010859, 109014376, 109020107.

C4-dicarboxylic acid cycle, NAD - malic enzyme type (module M00171, complete in this genome)
1. Phosphoenolpyruvate => Oxaloacetate. Orthophosphate + Oxaloacetate <=> H2O + Phosphoenolpyruvate + CO2 (R00345, EC 4.1.1.31). Catalysed by phosphoenolpyruvate carboxylase: 108981819, 108982573, 108992417, 109012286, 109015115.
2. Oxaloacetate <=> L-Aspartate. L-Aspartate + 2-Oxoglutarate <=> Oxaloacetate + L-Glutamate (R00355, EC 2.6.1.1). Catalysed by aspartate aminotransferase, cytoplasmic: 108984311, 109009513; aspartate aminotransferase, mitochondrial: 108989948, 108996646, 109019252.
3. L-Aspartate <=> Oxaloacetate. Reaction R00355 (108984311, 109009513, 108989948, 108996646, 109019252), as in step 2 of module M00171.
4. Oxaloacetate <=> (S)-Malate. (S)-Malate + NAD+ <=> Oxaloacetate + NADH + H+ (R00342, EC 1.1.1.37). Catalysed by malate dehydrogenase: 108981044, 108981475, 108982433, 109016129; malate dehydrogenase: 108983369, 108990441, 108992489, 108995464, 109012566.
5. (S)-Malate <=> Pyruvate. (S)-Malate + NAD+ <=> Pyruvate + CO2 + NADH + H+ (R00214, EC 1.1.1.39). Catalysed by malate dehydrogenase (decarboxylating): 108989611, 108999352, 109008031.
6. Pyruvate <=> L-Alanine. L-Alanine + 2-Oxoglutarate <=> Pyruvate + L-Glutamate (R00258, EC 2.6.1.2). Catalysed by alanine transaminase: 109004987, 109013066; glutamate--glyoxylate aminotransferase: 108985586, 108989739.
7. L-Alanine <=> Pyruvate. Reaction R00258 (109004987, 109013066, 108985586, 108989739), as in step 6 of module M00171.
8. Pyruvate => Phosphoenolpyruvate. ATP + Pyruvate + Orthophosphate <=> AMP + Phosphoenolpyruvate + Diphosphate (R00206, EC 2.7.9.1). Catalysed by pyruvate, orthophosphate dikinase: 108995034.

Citrate cycle, first carbon oxidation, oxaloacetate => 2-oxoglutarate (module M00010, complete in this genome)
1. Oxaloacetate + Acetyl-CoA <=> Citrate. Citrate + CoA <=> Acetyl-CoA + H2O + Oxaloacetate (R00351, EC 2.3.3.1). Catalysed by citrate synthase: 108986174, 108996640, 109020222.
2. Citrate => Isocitrate. Citrate <=> cis-Aconitate + H2O (R01325, EC 4.2.1.3). Catalysed by aconitate hydratase: 108980770, 108999475, 109006857, 109011649. Then: Isocitrate <=> cis-Aconitate + H2O (R01900, EC 4.2.1.3). Catalysed by aconitate hydratase: 108980770, 108999475, 109006857, 109011649. Alternatively: Citrate <=> Isocitrate (R01324, EC 4.2.1.3). Catalysed by aconitate hydratase: 108980770, 108999475, 109006857, 109011649.
3. Isocitrate => 2-Oxoglutarate. Isocitrate + NADP+ <=> Oxalosuccinate + NADPH + H+ (R01899, EC 1.1.1.42). Catalysed by isocitrate dehydrogenase: 108982664, 108984074, 108988131, 108998362, 109007253. Then: Oxalosuccinate <=> 2-Oxoglutarate + CO2 (R00268, EC 1.1.1.42). Catalysed by isocitrate dehydrogenase: 108982664, 108984074, 108988131, 108998362, 109007253. Alternatively: Isocitrate + NADP+ <=> 2-Oxoglutarate + CO2 + NADPH + H+ (R00267, EC 1.1.1.42). Catalysed by isocitrate dehydrogenase: 108982664, 108984074, 108988131, 108998362, 109007253. Alternatively: Isocitrate + NAD+ <=> 2-Oxoglutarate + CO2 + NADH + H+ (R00709, EC 1.1.1.41). Catalysed by isocitrate dehydrogenase (NAD+): 108982735, 108985178, 109013742.

Glyoxylate cycle (module M00012, complete in this genome)
1. Acetyl-CoA + Oxaloacetate <=> Citrate. Reaction R00351 (108986174, 108996640, 109020222), as in step 1 of module M00010.
2. Citrate => cis-Aconitate. Reaction R01325 (108980770, 108999475, 109006857, 109011649), as in step 2 of module M00010.
3. cis-Aconitate => Isocitrate. Reaction R01900 (108980770, 108999475, 109006857, 109011649), as in step 2 of module M00010.
4. Isocitrate => Glyoxylate. Isocitrate <=> Succinate + Glyoxylate (R00479, EC 4.1.3.1). Catalysed by isocitrate/methylisocitrate lyase: 108985254.
5. Acetyl-CoA + Glyoxylate <=> (S)-Malate. (S)-Malate + CoA <=> Acetyl-CoA + H2O + Glyoxylate (R00472, EC 2.3.3.9). Catalysed by malate synthase: 108991981.
6. (S)-Malate <=> Oxaloacetate. Reaction R00342 (108981044, 108981475, 108982433, 109016129, 108983369, 108990441, 108992489, 108995464, 109012566), as in step 4 of module M00171.

C4-dicarboxylic acid cycle, NADP - malic enzyme type (module M00172, complete in this genome)
1. Phosphoenolpyruvate => Oxaloacetate. Reaction R00345 (108981819, 108982573, 108992417, 109012286, 109015115), as in step 1 of module M00171.
2. Oxaloacetate <=> (S)-Malate. (S)-Malate + NADP+ <=> Oxaloacetate + NADPH + H+ (R00343, EC 1.1.1.82). Catalysed by malate dehydrogenase (NADP+): 108983075, 109011340.
3. (S)-Malate <=> Pyruvate + CO2. (S)-Malate + NADP+ <=> Pyruvate + CO2 + NADPH + H+ (R00216, EC 1.1.1.40). Catalysed by malate dehydrogenase (oxaloacetate-decarboxylating)(NADP+): 108987244, 109003730, 109004891, 109007857, 109009468.
4. Pyruvate => Phosphoenolpyruvate. Reaction R00206 (108995034), as in step 8 of module M00171.

Glycine cleavage system (module M00621, complete in this genome)
1. Glycine + Lipoylprotein <=> [Protein]-S8-aminomethyldihydrolipoyllysine + CO2 (R03425, EC 1.4.4.2). Catalysed by glycine cleavage system P protein (glycine dehydrogenase): 109009676.
2. [Protein]-S8-aminomethyldihydrolipoyllysine + Tetrahydrofolate <=> Dihydrolipoylprotein + 5,10-Methylenetetrahydrofolate + Ammonia (R04125, EC 2.1.2.10). Catalysed by glycine cleavage system T protein (aminomethyltransferase): 109012562, 109012601.
3. Dihydrolipoylprotein => Lipoylprotein. Dihydrolipoylprotein + NAD+ <=> Lipoylprotein + NADH + H+ (R03815, EC 1.8.1.4). Catalysed by dihydrolipoyl dehydrogenase: 108979233, 108986181, 108994825.
4. From the substrate of step 2: Glycine + Tetrahydrofolate => Ammonia + 5,10-Methylenetetrahydrofolate. Reaction R01221 (109009676, 108979233, 108986181, 108994825, 109012562, 109012601, 108994095, 109003585, 109007409, 109020964, 118345732), as in step 10 of module M00532.

Serine biosynthesis, glycerate-3P => serine (module M00020, complete in this genome)
1. 3-Phospho-D-glycerate => 3-Phosphonooxypyruvate. 3-Phospho-D-glycerate + NAD+ <=> 3-Phosphonooxypyruvate + NADH + H+ (R01513, EC 1.1.1.95). Catalysed by D-3-phosphoglycerate dehydrogenase / 2-oxoglutarate reductase: 108983060, 108996167, 109013564.
2. 3-Phosphonooxypyruvate => O-Phospho-L-serine. O-Phospho-L-serine + 2-Oxoglutarate <=> 3-Phosphonooxypyruvate + L-Glutamate (R04173, EC 2.6.1.52). Catalysed by phosphoserine aminotransferase: 109014128, 109017509.
3. O-Phospho-L-serine => L-Serine. O-Phospho-L-serine + H2O <=> L-Serine + Orthophosphate (R00582, EC 3.1.3.3). Catalysed by phosphoserine phosphatase: 108994213.

Cysteine biosynthesis, serine => cysteine (module M00021, complete in this genome)
1. L-Serine => O-Acetyl-L-serine. L-Serine + Acetyl-CoA <=> O-Acetyl-L-serine + CoA (R00586, EC 2.3.1.30). Catalysed by serine O-acetyltransferase: 108985161, 109007939, 109009875, 109014129.
2. O-Acetyl-L-serine + Hydrogen sulfide => L-Cysteine. O-Acetyl-L-serine + Hydrogen sulfide <=> L-Cysteine + Acetate (R00897, EC 2.5.1.47). Catalysed by cysteine synthase: 108979480, 108980581, 108980582, 108985236, 109005833, 109007288, 109008648, 109011833, 109019389; L-3-cyanoalanine synthase/ cysteine synthase: 109021531.

Citrate cycle (TCA cycle, Krebs cycle) (module M00009, partly present)
1. Acetyl-CoA + Oxaloacetate <=> Citrate. Reaction R00351 (108986174, 108996640, 109020222), as in step 1 of module M00010.
2. Citrate => Isocitrate. Reaction R01325 (108980770, 108999475, 109006857, 109011649), as in step 2 of module M00010. Then: Reaction R01900 (108980770, 108999475, 109006857, 109011649), as in step 2 of module M00010. Alternatively: Reaction R01324 (108980770, 108999475, 109006857, 109011649), as in step 2 of module M00010.
3. Isocitrate => 2-Oxoglutarate. Reaction R01899 (108982664, 108984074, 108988131, 108998362, 109007253), as in step 3 of module M00010. Then: Reaction R00268 (108982664, 108984074, 108988131, 108998362, 109007253), as in step 3 of module M00010. Alternatively: Reaction R00267 (108982664, 108984074, 108988131, 108998362, 109007253), as in step 3 of module M00010. Alternatively: Reaction R00709 (108982735, 108985178, 109013742), as in step 3 of module M00010.
4. 2-Oxoglutarate + Enzyme N6-(lipoyl)lysine => [Dihydrolipoyllysine-residue succinyltransferase] S-succinyldihydrolipoyllysine. 2-Oxoglutarate + Thiamin diphosphate <=> 3-Carboxy-1-hydroxypropyl-ThPP + CO2 (R00621, EC 1.2.4.2). Catalysed by 2-oxoglutarate dehydrogenase E1 component: 108982983, 108986378. Then: 3-Carboxy-1-hydroxypropyl-ThPP + Enzyme N6-(lipoyl)lysine <=> [Dihydrolipoyllysine-residue succinyltransferase] S-succinyldihydrolipoyllysine + Thiamin diphosphate (R03316, EC 1.2.4.2). Catalysed by 2-oxoglutarate dehydrogenase E1 component: 108982983, 108986378. Alternatively: 2-Oxoglutarate + Enzyme N6-(lipoyl)lysine <=> [Dihydrolipoyllysine-residue succinyltransferase] S-succinyldihydrolipoyllysine + CO2 (R01700, EC 1.2.4.2). Catalysed by 2-oxoglutarate dehydrogenase E1 component: 108982983, 108986378.
5. [Dihydrolipoyllysine-residue succinyltransferase] S-succinyldihydrolipoyllysine => Succinyl-CoA + Enzyme N6-(dihydrolipoyl)lysine. Succinyl-CoA + Enzyme N6-(dihydrolipoyl)lysine <=> CoA + [Dihydrolipoyllysine-residue succinyltransferase] S-succinyldihydrolipoyllysine (R02570, EC 2.3.1.61). Catalysed by 2-oxoglutarate dehydrogenase E2 component (dihydrolipoamide succinyltransferase): 108984324, 109012598, 109014304.
6. Enzyme N6-(dihydrolipoyl)lysine => Enzyme N6-(lipoyl)lysine. Enzyme N6-(dihydrolipoyl)lysine + NAD+ <=> Enzyme N6-(lipoyl)lysine + NADH + H+ (R07618, EC 1.8.1.4). Catalysed by dihydrolipoyl dehydrogenase: 108979233, 108986181, 108994825.
7. Succinyl-CoA <=> Succinate. GTP + Succinate + CoA <=> GDP + Orthophosphate + Succinyl-CoA (R00432, EC 6.2.1.4). Catalysed by succinyl-CoA synthetase alpha subunit: 109012218; succinyl-CoA synthetase beta subunit: 108996030, 109010722. Alternatively: ITP + Succinate + CoA <=> IDP + Orthophosphate + Succinyl-CoA (R00727, EC 6.2.1.4). Catalysed by succinyl-CoA synthetase alpha subunit: 109012218; succinyl-CoA synthetase beta subunit: 108996030, 109010722.
8. Succinate <=> Fumarate. Quinone + Succinate <=> Hydroquinone + Fumarate (R02164, EC 1.3.5.1). Catalysed by succinate dehydrogenase (ubiquinone) flavoprotein subunit: 108995347, 108997501; succinate dehydrogenase (ubiquinone) iron-sulfur subunit: 108980067, 108986223, 109008918.
9. Fumarate <=> (S)-Malate. (S)-Malate <=> Fumarate + H2O (R01082, EC 4.2.1.2). Catalysed by fumarate hydratase, class II: 108994152.
10. (S)-Malate <=> Oxaloacetate. Reaction R00342 (108981044, 108981475, 108982433, 109016129, 108983369, 108990441, 108992489, 108995464, 109012566), as in step 4 of module M00171.

Malonate semialdehyde pathway, propanoyl-CoA => acetyl-CoA (module M00013, partly present)
1. Propanoyl-CoA => Propenoyl-CoA. Propanoyl-CoA + Oxygen <=> Propenoyl-CoA + Hydrogen peroxide (R12356, EC 1.3.3.6). Catalysed by acyl-CoA oxidase: 108989910, 108993708, 108994365, 108995162, 109009398.
2. Propenoyl-CoA => 3-Hydroxypropionyl-CoA. Reaction R03045. No gene is listed for this step.
3. 3-Hydroxypropionyl-CoA => 3-Hydroxypropanoate. 3-Hydroxypropanoate + CoA <=> 3-Hydroxypropionyl-CoA + H2O (R03158, EC 3.1.2.4). Catalysed by 3-hydroxyisobutyryl-CoA hydrolase: 108989465, 108990518, 109003899, 109004122, 109005217.
4. 3-Hydroxypropanoate => 3-Oxopropanoate. 3-Hydroxypropanoate + NAD+ <=> 3-Oxopropanoate + NADH + H+ (R01608, EC 1.1.1.59). Catalysed by 3-hydroxyisobutyrate/3-hydroxypropionate dehydrogenase: 109012874.
5. 3-Oxopropanoate => Acetyl-CoA. 3-Oxopropanoate + CoA + NAD+ <=> Acetyl-CoA + CO2 + NADH + H+ (R00705, EC 1.2.1.18, 1.2.1.27). Catalysed by malonate-semialdehyde dehydrogenase (acetylating) / methylmalonate-semialdehyde dehydrogenase: 108983908, 108986827, 108995743. Alternatively: 3-Oxopropanoate + CoA + NADP+ <=> Acetyl-CoA + CO2 + NADPH + H+ (R00706, EC 1.2.1.18). Catalysed by malonate-semialdehyde dehydrogenase (acetylating) / methylmalonate-semialdehyde dehydrogenase: 108983908, 108986827, 108995743.

Further reactions
  Acetyl-CoA => Malonyl-CoA. ATP + Acetyl-CoA + HCO3- <=> ADP + Orthophosphate + Malonyl-CoA (R00742, EC 6.4.1.2). Catalysed by acetyl-CoA carboxylase, biotin carboxylase subunit: 109007141; acetyl-CoA carboxylase carboxyl transferase subunit alpha: 109000808, 109004195, 109009035; acetyl-CoA carboxylase carboxyl transferase subunit beta: accD (26380804); acetyl-CoA carboxylase biotin carboxyl carrier protein: 108986433, 108987217, 108988222.
  Succinate semialdehyde <=> 4-Hydroxybutanoic acid. 4-Hydroxybutanoic acid + NADP+ <=> Succinate semialdehyde + H+ + NADPH (R09281, EC 1.1.1.-). Catalysed by glyoxylate/succinic semialdehyde reductase: 108991176, 108991678.
  Acetoacetyl-CoA <=> Acetyl-CoA. 2 Acetyl-CoA <=> CoA + Acetoacetyl-CoA (R00238, EC 2.3.1.9). Catalysed by acetyl-CoA C-acetyltransferase: 109000726, 109003620, 109011858.
  Acetate => Acetyl-CoA. ATP + Acetate + CoA <=> AMP + Diphosphate + Acetyl-CoA (R00235, EC 6.2.1.1). Catalysed by acetyl-CoA synthetase: 108996314; acetate/butyrate---CoA ligase: 108982505.
  Formate + Tetrahydrofolate => 10-Formyltetrahydrofolate. Tetrahydrofolate + Formate + ATP <=> ADP + Orthophosphate + 10-Formyltetrahydrofolate (R00943, EC 6.3.4.3). Catalysed by formate--tetrahydrofolate ligase: 109001687.
  5,10-Methylenetetrahydrofolate => 5-Methyltetrahydrofolate. 5-Methyltetrahydrofolate + NAD+ <=> 5,10-Methylenetetrahydrofolate + NADH + H+ (R07168, EC 1.5.1.54). Catalysed by methylenetetrahydrofolate reductase (NADH): 109005021, 109020262.
  Oxaloacetate => Phosphoenolpyruvate. ATP + Oxaloacetate <=> ADP + Phosphoenolpyruvate + CO2 (R00341, EC 4.1.1.49). Catalysed by phosphoenolpyruvate carboxykinase (ATP): 108985360, 108985800, 108991349.
  D-Ribose 5-phosphate <=> 5-Phospho-alpha-D-ribose 1-diphosphate. ATP + D-Ribose 5-phosphate <=> AMP + 5-Phospho-alpha-D-ribose 1-diphosphate (R01049, EC 2.7.6.1). Catalysed by ribose-phosphate pyrophosphokinase: 108989555, 109005754, 109006127, 109007413.
  2-Oxoglutarate <=> L-Glutamate. L-Glutamate + NADP+ + H2O <=> 2-Oxoglutarate + Ammonia + NADPH + H+ (R00248, EC 1.4.1.3). Catalysed by glutamate dehydrogenase (NAD(P)+): 108981408, 108983585, 108998782.
  Pyruvate => Acetyl-CoA. Pyruvate + CoA + NAD+ <=> Acetyl-CoA + CO2 + NADH + H+ (R00209, EC 1.2.1.104). Catalysed by pyruvate dehydrogenase E1 component subunit alpha: 108989818, 108992640, 109008675; pyruvate dehydrogenase E1 component subunit beta: 108980291, 108983269, 108990189, 109008338, 118344962; dihydrolipoyl dehydrogenase: 108979233, 108986181, 108994825; pyruvate dehydrogenase E2 component (dihydrolipoyllysine-residue acetyltransferase): 108986750, 108986754, 108994555, 109002018, 109011725, 109015577.
  Butanoyl-CoA => Crotonoyl-CoA. Butanoyl-CoA + FAD <=> FADH2 + Crotonoyl-CoA (R01175, EC 1.3.3.6). Catalysed by acyl-CoA oxidase: 108989910, 108993708, 108994365, 108995162, 109009398.
  (S)-3-Hydroxybutanoyl-CoA <=> Acetoacetyl-CoA. (S)-3-Hydroxybutanoyl-CoA + NADP+ <=> Acetoacetyl-CoA + NADPH + H+ (R01976, EC 1.1.1.157). Catalysed by 3-hydroxybutyryl-CoA dehydrogenase: 109013191.
  D-Glyceraldehyde 3-phosphate => 3-Phospho-D-glycerate. D-Glyceraldehyde 3-phosphate + NADP+ + H2O <=> 3-Phospho-D-glycerate + NADPH + H+ (R01058, EC 1.2.1.9). Catalysed by glyceraldehyde-3-phosphate dehydrogenase (NADP+): 109000833, 109005232, 109012892.
  2-Oxoglutarate => Succinyl-CoA. 2-Oxoglutarate + CoA + NAD+ <=> Succinyl-CoA + CO2 + NADH + H+ (R08549, EC 1.2.1.105). Catalysed by 2-oxoglutarate dehydrogenase E1 component: 108982983, 108986378; dihydrolipoyl dehydrogenase: 108979233, 108986181, 108994825; 2-oxoglutarate dehydrogenase E2 component (dihydrolipoamide succinyltransferase): 108984324, 109012598, 109014304.
  alpha-D-Glucose 6-phosphate <=> beta-D-Fructose 6-phosphate (R02740, EC 5.3.1.9). Catalysed by glucose-6-phosphate isomerase: 108985058, 108995559.
  L-Serine => Ammonia + Pyruvate. L-Serine <=> Pyruvate + Ammonia (R00220, EC 4.3.1.19). Catalysed by threonine dehydratase: 108985026, 109008462.
  Formate => CO2. Formate + NAD+ <=> H+ + CO2 + NADH (R00519, EC 1.17.1.9). Catalysed by formate dehydrogenase: 108992808, 108997022.
  D-Gluconic acid => 6-Phospho-D-gluconate. ATP + D-Gluconic acid <=> ADP + 6-Phospho-D-gluconate (R01737, EC 2.7.1.12). Catalysed by gluconokinase: 108997215.
  Formaldehyde => Formate. S-Formylglutathione + H2O <=> Formate + Glutathione (R00527, EC 3.1.2.12). Catalysed by S-formylglutathione hydrolase: 109005255.
  Formaldehyde => Formate. S-(Hydroxymethyl)glutathione + NAD+ <=> S-Formylglutathione + NADH + H+ (R06983, EC 1.1.1.284). Catalysed by S-(hydroxymethyl)glutathione dehydrogenase / alcohol dehydrogenase: 108984517, 109003335, 109003336, 109003337, 109004282, 109004505, 109014919, 109020545, 109020766.
  Formamide => Formate + Ammonia. Formamide + H2O <=> Formate + Ammonia (R00524, EC 3.5.1.49). Catalysed by formamidase: 108988557.

Modules complete in this genome
  Serine biosynthesis, glycerate-3P => serine (M00020)
  Cysteine biosynthesis, serine => cysteine (M00021)
  Citrate cycle, first carbon oxidation, oxaloacetate => 2-oxoglutarate (M00010)
  Glyoxylate cycle (M00012)
  Glycolysis, core module involving three-carbon compounds (M00002)
  Pentose phosphate pathway (Pentose phosphate cycle) (M00004)
  PRPP biosynthesis, ribose-5P => PRPP (M00005)
  Pentose phosphate pathway, oxidative phase, glucose-6P => ribulose-5P (M00006)
  Glycolysis (Embden-Meyerhof pathway), glucose => pyruvate (M00001)
  Pentose phosphate pathway, non-oxidative phase, fructose-6P => ribose-5P (M00007)
  C4-dicarboxylic acid cycle, phosphoenolpyruvate carboxykinase type (M00170)
  C4-dicarboxylic acid cycle, NAD - malic enzyme type (M00171)
  C4-dicarboxylic acid cycle, NADP - malic enzyme type (M00172)
  Glycine cleavage system (M00621)
  Photorespiration (M00532)
  CAM (Crassulacean acid metabolism), dark (M00168)
  Pyruvate oxidation, pyruvate => acetyl-CoA (M00307)
  Reductive pentose phosphate cycle (Calvin cycle) (M00165)
  CAM (Crassulacean acid metabolism), light (M00169)
